Lipopolysaccharide Biosynthesis / Recycling in Bifidobacterium adolescentis ATCC 15703
Subsystem of Bifidobacterium_adolescentis_ATCC_15703_BiGG (Anna-cell/mimeco), a genome-scale metabolic model of Bifidobacterium adolescentis ATCC 15703. It holds 4 reactions.
The model file names no subsystems; reactions are grouped by the subsystem or pathway that their identifiers have in BiGG, VMH, KEGG or MetaCyc, so a group may be only a fragment of its pathway.

1. Galactosyltransferase LPS O antigen biosynthesis (OGLT)
   Undecaprenyl phosphate + UDPgalactose → UMP + Undecaprenyl-diphosphate-galactose  (cytosol)

2. Rhamnosyl transferase LPS O antigen biosynthesis (ORLT)
   DTDP-L-rhamnose + Undecaprenyl-diphosphate-galactose → DTDP + H+ + Undecaprenyl-diphosphate-galactose-rhamnose  (cytosol)

3. Mannosyl transferase LPS O antigen biosynthesis (OMLT)
   GDP-D-mannose + Undecaprenyl-diphosphate-galactose-rhamnose → GDP + H+ + Undecaprenyl-diphosphate-galactose-rhamnose-mannose  (cytosol)

4. Abequosyl transferase LPS O antigen biosynthesis (OALT)
   Undecaprenyl-diphosphate-galactose-rhamnose-mannose + CDP-abequose → CDP + H+ + Undecaprenyl diphosphate galactose-rhamnose-mannose-abequose  (cytosol)